One subsystem of Path2Models BMID000000141459, a genome-scale metabolic model of Escherichia coli O111:H- (strain 11128 / EHEC): 31 reactions and 57 genes.
The model assigns no subsystems; reactions are grouped by the KEGG pathway of their KEGG reaction, so a group may be only a fragment of its pathway. Arrows are two-way because the pipeline did not curate directions.

1. 2-Hydroxy-6-oxonona-2,4-diene-1,9-dioate succinylhydrolase, EC 3.7.1.-
   H2O + 2-Hydroxy-6-oxonona-2,4-diene-1,9-dioate <-> H(+) + succinate(2-) + 2-Hydroxy-2,4-pentadienoate  (intracellular)
   Genes: ECO111_0385
   KEGG R02603

2. R02601, EC 4.2.1.-, 4.2.1.80
   H2O + 2-Hydroxy-2,4-pentadienoate <-> 4-hydroxy-2-oxopentanoate  (intracellular)
   Genes: ECO111_0386 or MetaCyc_GJCW_396_MONOMER
   KEGG R02601

3. 4-hydroxy-2-oxopentanoate pyruvate-lyase (acetaldehyde-forming), EC 4.1.3.39
   pyruvate + acetaldehyde <-> 4-hydroxy-2-oxopentanoate  (intracellular)
   Genes: ECO111_0388 or MetaCyc_GJCW_398_MONOMER
   KEGG R00750

4. R06789, EC 3.7.1.-, 3.7.1.14
   H2O + 2-hydroxy-6-ketononatrienedioate <-> H(+) + fumarate(2-) + 2-Hydroxy-2,4-pentadienoate  (intracellular)
   Genes: ECO111_0385 or MetaCyc_GJCW_395_MONOMER
   KEGG R06789

5. R04376, EC 1.13.11.16
   H(+) + 2-Hydroxy-6-oxonona-2,4-diene-1,9-dioate <-> dioxygen + 3-(2,3-dihydroxyphenyl)propanoate  (intracellular)
   Genes: ECO111_0384
   KEGG R04376

6. 3-(3-hydroxyphenyl)propanoate,NADH:oxygen oxidoreductase (2-hydroxylating), EC 1.14.13.127
   H2O + NAD(+) + 3-(2,3-dihydroxyphenyl)propanoate <-> H(+) + NADH(2-) + 3-(3-hydroxyphenyl)propanoate + dioxygen  (intracellular)
   Genes: ECO111_0383 or MetaCyc_GJCW_393_MONOMER
   KEGG R06786

7. (2E)-3-(3-hydroxyphenyl)prop-2-enoate,NADH:oxygen oxidoreductase (2-hydroxylating), EC 1.14.13.127
   H(+) + NADH(2-) + 3-coumarate + dioxygen <-> 2,3-dihydroxy-trans-cinnamate + H2O + NAD(+)  (intracellular)
   Genes: ECO111_0383 or MetaCyc_GJCW_393_MONOMER
   KEGG R06787

8. R06788, EC 1.13.11.16
   H(+) + 2-hydroxy-6-ketononatrienedioate <-> 2,3-dihydroxy-trans-cinnamate + dioxygen  (intracellular)
   Genes: ECO111_0384 or MetaCyc_GJCW_394_MONOMER
   KEGG R06788

9. (2E)-3-(cis-5,6-dihydroxycyclohexa-1,3-dien-1-yl)prop-2-enoate:NAD+ oxidoreductase, EC 1.3.1.87
   H(+) + NADH(2-) + 2,3-dihydroxy-trans-cinnamate <-> (2E)-3-(cis-5,6-dihydroxycyclohexa-1,3-dien-1-yl)prop-2-enoate + NAD(+)  (intracellular)
   Genes: ECO111_3265 or MetaCyc_GJCW_3369_MONOMER
   KEGG R06785

10. trans-cinnamate,NADH:oxygen oxidoreductase (2,3-hydroxylating), EC 1.14.12.19
   H(+) + NADH(2-) + dioxygen + (2E)-3-phenylprop-2-enoate <-> (2E)-3-(cis-5,6-dihydroxycyclohexa-1,3-dien-1-yl)prop-2-enoate + NAD(+)  (intracellular)
   Genes: ECO111_3262 or ECO111_3263 or ECO111_3264 or ECO111_3266 or MetaCyc_GJCW_3367_MONOMER
   KEGG R06783

11. 3-(cis-5,6-dihydroxycyclohexa-1,3-dien-1-yl)propanoate:NAD+ oxidoreductase, EC 1.3.1.87
   H(+) + NADH(2-) + 3-(2,3-dihydroxyphenyl)propanoate <-> 3-(cis-5,6-dihydroxycyclohexa-1,3-dienyl)propanoate + NAD(+)  (intracellular)
   Genes: ECO111_3265 or MetaCyc_GJCW_3369_MONOMER
   KEGG R06784

12. 3-phenylpropanoate,NADH:oxygen oxidoreductase (2,3-hydroxylating), EC 1.14.12.19
   H(+) + NADH(2-) + 3-phenylpropionate + dioxygen <-> 3-(cis-5,6-dihydroxycyclohexa-1,3-dienyl)propanoate + NAD(+)  (intracellular)
   Genes: ECO111_3262 or ECO111_3263 or ECO111_3264 or ECO111_3266 or MetaCyc_GJCW_3367_MONOMER
   KEGG R06782

13. (S)-3-hydroxyacyl-CoA:NAD+ oxidoreductase, EC 1.1.1.157, 1.1.1.35
   H(+) + NADH(2-) + 3-oxoadipyl-CoA(5-) <-> 3-hydroxyadipyl-CoA + NAD(+)  (intracellular)
   Genes: ECO111_1789 or ECO111_3088 or ECO111_4672 or MetaCyc_GJCW_3183_MONOMER or MetaCyc_GJCW_4839_MONOMER
   KEGG R06941

14. (3S)-3-hydroxyacyl-CoA hydro-lyase, EC 4.2.1.17
   H2O + 2,3-didehydroadipoyl-CoA <-> 3-hydroxyadipyl-CoA  (intracellular)
   Genes: ECO111_1787 or ECO111_3088 or ECO111_4672
   KEGG R06942

15. acetaldehyde:NAD+ oxidoreductase (CoA-acetylating), EC 1.2.1.10
   H(+) + NADH(2-) + acetyl-CoA(4-) <-> CoA + acetaldehyde + NAD(+)  (intracellular)
   Genes: ECO111_0387 or ECO111_1568 or ECO111_3175 or MetaCyc_GJCW_1976_MONOMER or MetaCyc_GJCW_3277_MONOMER or MetaCyc_GJCW_4562_MONOMER
   KEGG R00228

16. L-phenylalanine:NAD+ oxidoreductase (deaminating), EC 1.4.1.20, 1.4.1.9
   H2O + NAD(+) + L-phenylalanine <-> H(+) + NADH(2-) + NH4(+) + keto-phenylpyruvate  (intracellular)
   Genes: ECO111_0996 or ECO111_2745 or ECO111_4928
   KEGG R00688

17. Phenylethylalcohol:NAD+ oxidoreductase, EC 1.1.1.1, 1.1.1.90
   H(+) + NADH(2-) + phenylacetaldehyde <-> 2-phenylethanol + NAD(+)  (intracellular)
   Genes: MetaCyc_GJCW_402_MONOMER or MetaCyc_GJCW_1923_MONOMER or MetaCyc_GJCW_3275_MONOMER or MetaCyc_GJCW_3971_MONOMER or MetaCyc_GJCW_4899_MONOMER
   KEGG R02611

18. Phenethylamine:oxygen oxidoreductase (deaminating), EC 1.4.3.21, 1.4.3.22, 1.4.3.4, 1.4.3.6
   H2O + dioxygen + phenylethylamine <-> NH4(+) + hydrogen peroxide + phenylacetaldehyde  (intracellular)
   Genes: ECO111_1780
   KEGG R02613

19. D-phenylalanine:acceptor oxidoreductase (deaminating), EC 1.4.99.1
   H2O + D-phenylalanine zwitterion + an oxidized electron acceptor <-> NH4(+) + keto-phenylpyruvate + AH2  (intracellular)
   Genes: ECO111_1518
   KEGG R01374

20. L-Phenylalanine:oxygen oxidoreductase (deaminating), EC 1.4.3.2
   H2O + dioxygen + L-phenylalanine <-> NH4(+) + keto-phenylpyruvate + hydrogen peroxide  (intracellular)
   Genes: ECO111_0996 or ECO111_2745 or ECO111_4928
   KEGG R00689

21. L-Phenylalanine:2-oxoglutarate aminotransferase, EC 2.6.1.1, 2.6.1.24, 2.6.1.42, 2.6.1.5, 2.6.1.57, 2.6.1.58, 2.6.1.60, 2.6.1.7, 2.6.1.9
   2-oxoglutarate + L-phenylalanine <-> keto-phenylpyruvate + L-glutamate  (intracellular)
   Genes: ECO111_4928 or ECO111_2745 or ECO111_0996 or MetaCyc_GJCW_1027_MONOMER
   KEGG R00694

22. L-phenylalanine:pyruvate aminotransferase, EC 2.6.1.58
   pyruvate + L-phenylalanine <-> keto-phenylpyruvate + L-alanine zwitterion  (intracellular)
   Genes: ECO111_0996 or ECO111_2745 or ECO111_4928
   KEGG R00692

23. L-Phenylalanine:oxygen 2-oxidoreductase (decarboxylating), EC 1.11.1.21, 1.11.1.7
   dioxygen + L-phenylalanine <-> CO(2) + 2-phenylacetamide  (intracellular)
   Genes: ECO111_4768
   KEGG R00698

24. phenylacetyl-CoA:oxygen oxidoreductase (1,2-epoxidizing), EC 1.14.13.149
   H2O + 2-(1,2-epoxy-1,2-dihydrophenyl)acetyl-CoA + NADP(+) <-> H(+) + dioxygen + phenylacetyl-CoA(4-) + NADPH  (intracellular)
   Genes: ECO111_1782 or ECO111_1783 or ECO111_1784 or ECO111_1785 or ECO111_1786 or MetaCyc_GJCW_1840_MONOMER
   KEGG R09838

25. Phenylacetate:CoA ligase, EC 6.2.1.-, 6.2.1.30
   diphosphate(3-) + AMP + phenylacetyl-CoA(4-) <-> CoA + ATP + phenylacetate  (intracellular)
   Genes: ECO111_1792 or MetaCyc_GJCW_1846_MONOMER
   KEGG R02539

26. R09840, EC 3.1.2.-
   H2O + phenylacetyl-CoA(4-) <-> H(+) + CoA + phenylacetate  (intracellular)
   Genes: ECO111_1790
   KEGG R09840

27. 2-(1,2-epoxy-1,2-dihydrophenyl)acetyl-CoA isomerase, EC 5.3.3.18
   oxepin-CoA <-> 2-(1,2-epoxy-1,2-dihydrophenyl)acetyl-CoA  (intracellular)
   Genes: ECO111_1788 or MetaCyc_GJCW_1842_MONOMER
   KEGG R09837

28. 2-oxepin-2(3H)-ylideneacetyl-CoA hydrolyase, EC 3.7.1.16
   H2O + oxepin-CoA <-> 3-oxo-5,6-dehydrosuberyl-CoA semialdehyde  (intracellular)
   Genes: ECO111_1781 or MetaCyc_GJCW_1835_MONOMER
   KEGG R09836

29. 3-oxo-5,6-dehydrosuberyl-CoA semialdehyde:NADP+ oxidoreductase, EC 1.17.1.7
   H2O + 3-oxo-5,6-dehydrosuberyl-CoA semialdehyde + NADP(+) <-> 2 H(+) + 3-oxo-5,6-dehydrosuberyl-CoA + NADPH  (intracellular)
   Genes: ECO111_1781 or MetaCyc_GJCW_1835_MONOMER
   KEGG R09820

30. R09839
   CoA + 3-oxo-5,6-dehydrosuberyl-CoA <-> acetyl-CoA(4-) + 2,3-didehydroadipoyl-CoA  (intracellular)
   Genes: ECO111_1788 or ECO111_1791
   KEGG R09839

31. Succinyl-CoA:acetyl-CoA C-acyltransferase, EC 2.3.1.-, 2.3.1.16, 2.3.1.174
   CoA + 3-oxoadipyl-CoA(5-) <-> acetyl-CoA(4-) + succinyl-CoA(5-)  (intracellular)
   Genes: ECO111_1791 or ECO111_3089 or ECO111_4671
   KEGG R00829

Subsystem: Phenylalanine metabolism